Phenylalanine metabolism in Gardnerella vaginalis
Subsystem of 2702.473 (emmamglass/bacterialvaginosis_interactions), a genome-scale metabolic model of Gardnerella vaginalis. It holds 7 reactions and 8 genes.
The model file names no subsystems; reactions are grouped by the subsystem or pathway that their identifiers have in BiGG, VMH, KEGG or MetaCyc, so a group may be only a fragment of its pathway.
Identifiers like soh:D1869_14870 are KEGG genes, often of other species, which seem to stand in for this genome's matching genes.

- O2 + (E)-Cinnamate + NADH + H+ -> cis-3-(3-Carboxyethenyl)-3,5-cyclohexadiene-1,2-diol + NAD in the cytosol. trans-Cinnamate,NADH:oxygen oxidoreductase (2,3-hydroxylating) (EC 1.14.12.19), encoded by soh:D1869_14870.
- Phenylpropanoate + NADH + O2 + H+ -> cis-3-(3-carboxyethyl)-3,5-cyclohexadiene-1,2-diol + NAD in the cytosol. 3-phenylpropanoate,NADH:oxygen oxidoreductase (2,3-hydroxylating) (EC 1.14.12.19), encoded by soh:D1869_14870.
- L-Glutamate + Phenylpyruvate <-> 2-Oxoglutarate + L-Phenylalanine in the cytosol. Phenylalanine Transaminase (EC 2.6.1.1, 2.6.1.5, 2.6.1.57), encoded by gva:HMPREF0424_0235 or gva:HMPREF0424_1220.
- Phenylpyruvate <-> enol-Phenylpyruvate in the cytosol. Phenylpyruvate keto-enol-isomerase (EC 5.3.2.1), encoded by tee:Tel_09965.
- 2-Phenylacetamide + H2O + H+ <-> NH3 + PACT in the cytosol. 2-phenylacetamide amidohydrolase (EC 3.5.1.4), encoded by lagg:B0E33_10030.
- PACT + ATP + CoA -> Phenylacetyl-CoA + PPi + AMP + 2 H+ in the cytosol. Phenylacetate-Coa Ligase (EC 6.2.1.30), encoded by dwd:DSCW_47150 or dba:Dbac_1405.
- Acetaldehyde + NAD + CoA <-> NADH + Acetyl-CoA + H+ in the cytosol. Acetaldehyde Dehydrogenase (Acetylating) (EC 1.2.1.10), encoded by gva:HMPREF0424_0254.

Genes: soh:D1869_14870, dwd:DSCW_47150, dba:Dbac_1405, gva:HMPREF0424_0235, gva:HMPREF0424_1220, tee:Tel_09965, lagg:B0E33_10030, gva:HMPREF0424_0254